Gut microbiome atlas model msp_0045: Phosphonate and phosphinate metabolism
Organism: Ruminococcus bromii 2 (metagenomic species pangenome msp_0045)
4 reactions.
The model file names no subsystems; reactions are grouped by the subsystem or pathway that their identifiers have in BiGG, VMH, KEGG or MetaCyc, so a group may be only a fragment of its pathway.

1. Phosphoenolpyruvate 2,3-phosphonomutase, EC 5.4.2.9
   Phosphoenolpyruvate => H+ + 3-Phosphonopyruvate  (cytosol)

2. CTP:choline-phosphate cytidylyltransferase, EC 2.7.7.15
   CTP + H+ + 2-Trimethylaminoethylphosphonate <=> PPi + CMP-2-trimethylaminoethylphosphonate  (cytosol)

3. (2-Aminoethyl)phosphonate:pyruvate aminotransferase, EC 2.6.1.37
   Pyruvate + Ciliatine <=> L-Alanine + Phosphonoacetaldehyde  (cytosol)

4. acetyl-CoA:demethylphosphinothricin N-acetyltransferase, EC 2.3.1.-, 2.3.1.183
   Acetyl-CoA + Demethylphosphinothricin <=> CoA + N-Adpt  (cytosol)